One subsystem of 2702.509 (emmamglass/bacterialvaginosis_interactions), a genome-scale metabolic model of Gardnerella vaginalis: 3 reactions and 3 genes.
The model file names no subsystems; reactions are grouped by the subsystem or pathway that their identifiers have in BiGG, VMH, KEGG or MetaCyc, so a group may be only a fragment of its pathway.
Identifiers like gva:HMPREF0424_1177 are KEGG genes, often of other species, which seem to stand in for this genome's matching genes.

- dTDPglucose => dTDP-4-oxo-6-deoxy-D-glucose + H2O in the cytosol. Dtdp-Glucose 4,6-Dehydratase (EC 4.2.1.46), encoded by gva:HMPREF0424_1177.
- 6-O-phosphonato-alpha-D-glucopyranose => Inositol 3-phosphate in the cytosol. 1D-myo-inositol-3-phosphate lyase (isomerizing) (EC 5.5.1.4), encoded by gva:HMPREF0424_1276.
- Inositol 3-phosphate + H2O => Phosphate + L-Inositol in the cytosol. Myo-Inositol-1(Or 4)-Monophosphatase (EC 3.1.3.25), encoded by gva:HMPREF0424_0896.

Subsystem: Streptomycin biosynthesis